# Cardiolipin Biosynthesis CL(i-13:0/17:0/20:0/22:0) (SMP0224897)

Organism: Homo sapiens
Category: Metabolite Pathway / Metabolic

## Summary
Cardiolipin (CL) is an important component of the inner mitochondrial membrane where it constitutes about 20% of the total lipid composition. It is essential for the optimal function of numerous enzymes that are involved in mitochondrial energy metabolism (Wikipedia). Cardiolipin biosynthesis occurs mainly in the mitochondria, but there also exists an alternative synthesis route for CDP-diacylglycerol that takes place in the endoplasmic reticulum. This second route may supplement this pathway. All membrane-localized enzymes are coloured dark green in the image. First, dihydroxyacetone phosphate (or glycerone phosphate) from glycolysis is used by the cytosolic enzyme glycerol-3-phosphate dehydrogenase [NAD(+)] to synthesize sn-glycerol 3-phosphate. Second, the mitochondrial outer membrane enzyme glycerol-3-phosphate acyltransferase esterifies an acyl-group to the sn-1 position of sn-glycerol 3-phosphate to form 1-acyl-sn-glycerol 3-phosphate (lysophosphatidic acid or LPA). Third, the enzyme 1-acyl-sn-glycerol-3-phosphate acyltransferase converts LPA into phosphatidic acid (PA or 1,2-diacyl-sn-glycerol 3-phosphate) by esterifying an acyl-group to the sn-2 position of the glycerol backbone. PA is then transferred to the inner mitochondrial membrane to continue cardiolipin synthesis. Fourth, magnesium-dependent phosphatidate cytidylyltransferase catalyzes the conversion of PA into CDP-diacylglycerol. Fifth, CDP-diacylglycerol--glycerol-3-phosphate 3-phosphatidyltransferase synthesizes phosphatidylglycerophosphate (PGP). Sixth, phosphatidylglycerophosphatase and protein-tyrosine phosphatase dephosphorylates PGP to form phosphatidylglycerol (PG). Last, cardiolipin synthase catalyzes the synthesis of cardiolipin by transferring a phosphatidyl group from a second CDP-diacylglycerol to PG. It requires a divalent metal cation cofactor.

## Reactions among these elements
1. Dihydroxyacetone phosphate + NADH => Glycerol 3-phosphate + NAD; enzyme: Glycerol-3-phosphate dehydrogenase [NAD(+)], cytoplasmic (GPD1)
2. Isotridecanoyl-CoA + Glycerol 3-phosphate => Coenzyme A + LysoPA(i-13:0/0:0); enzyme: Glycerol-3-phosphate acyltransferase (GPAM)

## Proteins
Glycerol-3-phosphate dehydrogenase [NAD(+)], cytoplasmic (GPD1, P21695); 1-Acyl-sn-glycerol-3-phosphate acyltransferase epsilon (AGPAT5, Q9NUQ2); Phosphatidate cytidylyltransferase 2 (CDS2, O95674); CDP-diacylglycerol--glycerol-3-phosphate 3-phosphatidyltransferase, mitochondrial (PGS1, Q32NB8); Phosphatidylglycerophosphatase and protein-tyrosine phosphatase 1 (PTPMT1, Q8WUK0); Cardiolipin synthase (CRLS1, Q9UJA2); Glycerol-3-phosphate acyltransferase

## Genes in the diagram
GPAM

## Metabolites
CDP-DG(20:0/22:0); Coenzyme A; Cytidine monophosphate; Cytidine triphosphate; Dihydroxyacetone phosphate; Glycerol 3-phosphate; Heptadecanoyl-CoA; Hydrogen Ion; Isotridecanoyl-CoA; LysoPA(i-13:0/0:0); NAD; NADH; PG(16:0/16:0); Phosphate; Pyrophosphate; Water

## References
PMID 16678169, PMID 21173190, PMID 22409430, PMID 18238778, PMID 16460752, PMID 24549054, PMID 7772607, PMID 14702039, PMID 17974005